# Cardiolipin Biosynthesis CL(14:0/16:0/18:0/24:1(11Z)) (SMP0008160, PW009018)

Organism: Saccharomyces cerevisiae
Category: Metabolic

## Description
The biosynthesis of cardiolipin (CL) begins in the endoplasmic reticulum. Glycerone phosphate interacts with an NADPH resulting in the release of NADP and glycerol 3-phosphate. Glycerol 3-phosphate reacts with glycerol-3-phosphate O-acyltransferase resulting in the release of 1-acyl-sn-glycerol 3-phosphate (lysophosphatidic acid or LysoPA). The resulting compound reacts with an acyl-CoA via lysophosphatidate acyltransferase, resulting in the release of a phosphatidic acid (PA or 1,2-diacyl-sn-glycerol 3-phosphate). Phosphatidic acid is transported to the mitochondrial outer membrane. Once in, it gets transported into the mitochondrial inner membrane. The phosphatidic acid reacts with cytidine triphosphate through a phosphatidate cytidyltransferase resulting in the release of a CDP-diacylglycerol (CDP-DG). The resulting compound reacts with a glycerol 3-phosphate through a CDP-diacylglycerol-glycerol-3-phosphate 3-phosphatidyltransferase resulting in the release of cytidine monophosphate and phosphatidylglycerophosphate (PGP). PGP reacts with phosphatidylglycerophosphatase GEP4 resulting in the release of phosphatidylglycerol (PG). PG reacts with a CDP-DG through a cardiolipin synthase resulting in the release of CL and cytidine monophosphate. Cardiolipin remodelling begins with the removal of an acyl chain to form 1-monolysocardiolipin (1-MLCL) via the lipase Cld1p. This is followed by the enzyme Taz1p transferring an acyl chain from a phospholipid (e.g. phosphatidylcholine) to reform cardiolipin.

## Proteins
Glycerol-3-phosphate O-acyltransferase 2 (GPT2, P36148); Glycerol-3-phosphate O-acyltransferase 1 (SCT1, P32784); acyl-CoA:lyso-phospholipid acyltransferase (ALE1, Q08548); Probable 1-acyl-sn-glycerol-3-phosphate acyltransferase (SLC1, P33333); Lipase 4 (TGL4, P36165); Lysophosphatidic acid:oleoyl-CoA acyltransferase 1 (LOA1, Q06508); Lipase 5 (TGL5, Q12043); CDP-diacylglycerol--glycerol-3-phosphate 3-phosphatidyltransferase (PGS1, P25578); Phosphatidate cytidylyltransferase, mitochondrial (TAM41, P53230); Phosphatidylglycerophosphatase GEP4, mitochondrial (GEP4, P38812); Protein UPS1, mitochondrial (UPS1, Q05776); Mitochondrial distribution and morphology protein 34 (MDM34, P53083); Phosphatidate cytidylyltransferase (CDS1, P38221); Mitochondrial distribution and morphology protein 35 (MDM35, O60200); Maintenance of mitochondrial morphology protein 1 (MMM1, P41800); Mitochondrial distribution and morphology protein 10 (MDM10, P18409); Mitochondrial distribution and morphology protein 12 (MDM12, Q92328); Cardiolipin synthase (CMP-forming) (CRD1, Q07560); lipase Cldp1 (CENPK1137D_3078, N1P9W4); transacylase Taz1p (CENPK1137D_1833, N1NWI7)

## Metabolites
(2E)-Hexadecenoyl-CoA; 1-MLCL(0:0/14:0/16:0/18:0); 1-palmitoylglycerol 3-phosphate; 2-MLCL(14:0/16:0/18:0/0:0); CDP-DG(14:0/16:0); CDP-DG(18:0/24:1(11Z)); CL(14:0/16:0/18:0/24:1(11Z)); Coenzyme A; Cytidine monophosphate; Cytidine triphosphate; Glycerol 3-phosphate; Glycerone phosphate; Hydrogen Ion; NADP; NADPH; PA(14:0/16:0); PG(14:0/16:0); PGP(14:0/16:0); Palmityl-CoA; Phosphate; Pyrophosphate; Water

## Steps
1. Hydrogen Ion + Glycerone phosphate + NADPH => NADP + Glycerol 3-phosphate
2. (2E)-Hexadecenoyl-CoA + Glycerol 3-phosphate => Coenzyme A + 1-palmitoylglycerol 3-phosphate; catalyst: Glycerol-3-phosphate O-acyltransferase (GPT2, SCT1)
3. Palmityl-CoA + 1-palmitoylglycerol 3-phosphate => Coenzyme A + PA(14:0/16:0); catalyst: oleoyl-CoA: lysophosphatidate acyltransferase (LOA1, ALE1, TGL4, SLC1, TGL5)
4. Transport: PA(14:0/16:0) [Mitochondrial Outer Membrane] => PA(14:0/16:0) [Inner Membrane]; transporter: Ups1/Mdm35p heterodimer (UPS1, MDM35)
5. Transport: PA(14:0/16:0) [Endoplasmic Reticulum] => PA(14:0/16:0) [Mitochondrial Outer Membrane]; transporter: ERMES COMPLEX (MMM1, MDM12, MDM10, MDM34)
6. Cytidine triphosphate + Hydrogen Ion + PA(14:0/16:0) => CDP-DG(14:0/16:0) + Pyrophosphate; catalyst: Phosphatidate cytidylyltransferase (CDS1, TAM41); EC 2.7.7.41
7. CDP-DG(14:0/16:0) + Glycerol 3-phosphate => PGP(14:0/16:0) + Cytidine monophosphate + Hydrogen Ion; catalyst: CDP-diacylglycerol--glycerol-3-phosphate 3-phosphatidyltransferase (PGS1); EC 2.7.8.5
8. PGP(14:0/16:0) + Water => PG(14:0/16:0) + Phosphate; catalyst: Phosphatidylglycerophosphatase GEP4, mitochondrial (GEP4); EC 3.1.3.27
9. PG(14:0/16:0) + CDP-DG(18:0/24:1(11Z)) => Cytidine monophosphate + Hydrogen Ion + CL(14:0/16:0/18:0/24:1(11Z)); catalyst: Cardiolipin synthase (CMP-forming) (CRD1); EC 2.7.8.41
10. CL(14:0/16:0/18:0/24:1(11Z)) => CL(14:0/16:0/18:0/24:1(11Z)) (the change is not specified)
11. CL(14:0/16:0/18:0/24:1(11Z)) => 1-MLCL(0:0/14:0/16:0/18:0); catalyst: lipase Cldp1 (CENPK1137D_3078)
12. 1-MLCL(0:0/14:0/16:0/18:0) => 2-MLCL(14:0/16:0/18:0/0:0)
13. 2-MLCL(14:0/16:0/18:0/0:0) => 2-MLCL(14:0/16:0/18:0/0:0) (the change is not specified)
14. 2-MLCL(14:0/16:0/18:0/0:0) => CL(14:0/16:0/18:0/24:1(11Z)); catalyst: transacylase Taz1p (CENPK1137D_1833)